# Cardiolipin Biosynthesis CL(18:0/22:5(7Z,10Z,13Z,16Z,19Z)/18:0/22:6(4Z,7Z,10Z,13Z,16Z,19Z)) (SMP0028337, PW029214)

Organism: Homo sapiens
Category: Metabolic

## Summary
Cardiolipin (CL) is an important component of the inner mitochondrial membrane where it constitutes about 20% of the total lipid composition. It is essential for the optimal function of numerous enzymes that are involved in mitochondrial energy metabolism. (Wikipedia) Cardiolipin biosynthesis occurs mainly in the mitochondria, but there also exists an alternative synthesis route for CDP-diacylglycerol that takes place in the endoplasmic reticulum. This second route may supplement this pathway. All membrane-localized enzymes are coloured dark green in the image. First, dihydroxyacetone phosphate (or glycerone phosphate) from glycolysis is used by the cytosolic enzyme glycerol-3-phosphate dehydrogenase [NAD(+)] to synthesize sn-glycerol 3-phosphate. Second, the mitochondrial outer membrane enzyme glycerol-3-phosphate acyltransferase esterifies an acyl-group to the sn-1 position of sn-glycerol 3-phosphate to form 1-acyl-sn-glycerol 3-phosphate (lysophosphatidic acid or LPA). Third, the enzyme 1-acyl-sn-glycerol-3-phosphate acyltransferase converts LPA into phosphatidic acid (PA or 1,2-diacyl-sn-glycerol 3-phosphate) by esterifying an acyl-group to the sn-2 position of the glycerol backbone. PA is then transferred to the inner mitochondrial membrane to continue cardiolipin synthesis. Fourth, magnesium-dependent phosphatidate cytidylyltransferase catalyzes the conversion of PA into CDP-diacylglycerol. Fifth, CDP-diacylglycerol--glycerol-3-phosphate 3-phosphatidyltransferase synthesizes phosphatidylglycerophosphate (PGP). Sixth, phosphatidylglycerophosphatase and protein-tyrosine phosphatase dephosphorylates PGP to form phosphatidylglycerol (PG). Last, cardiolipin synthase catalyzes the synthesis of cardiolipin by transferring a phosphatidyl group from a second CDP-diacylglycerol to PG. It requires a divalent metal cation cofactor.

## Proteins
Phosphatidate cytidylyltransferase 2 (CDS2, O95674); Cardiolipin synthase (CRLS1, Q9UJA2); CDP-diacylglycerol--glycerol-3-phosphate 3-phosphatidyltransferase, mitochondrial (PGS1, Q32NB8); Glycerol-3-phosphate acyltransferase 1, mitochondrial (GPAM, Q9HCL2); Glycerol-3-phosphate dehydrogenase [NAD(+)], cytoplasmic (GPD1, P21695); Phosphatidylglycerophosphatase and protein-tyrosine phosphatase 1 (PTPMT1, Q8WUK0); 1-acyl-sn-glycerol-3-phosphate acyltransferase epsilon (AGPAT5, Q9NUQ2)

## Metabolites
CDP-DG(18:0/22:5(7Z,10Z,13Z,16Z,19Z)); CDP-DG(18:0/22:6(4Z,7Z,10Z,13Z,16Z,19Z)); CL(18:0/22:5(7Z,10Z,13Z,16Z,19Z)/18:0/22:6(4Z,7Z,10Z,13Z,16Z,19Z)); Clupanodonoyl-CoA; Coenzyme A; Cytidine monophosphate; Cytidine triphosphate; Dihydroxyacetone phosphate; Glycerol 3-phosphate; Hydrogen Ion; LPA(18:0/0:0); NAD; NADH; PA(18:0/22:5(7Z,10Z,13Z,16Z,19Z)); PG(18:0/22:5(7Z,10Z,13Z,16Z,19Z)); PGP(18:0/22:5(7Z,10Z,13Z,16Z,19Z)); Phosphate; Pyrophosphate; Stearoyl-CoA; Water

## Steps
1. NADH + Dihydroxyacetone phosphate + Hydrogen Ion => NAD + Glycerol 3-phosphate; enzyme: Glycerol-3-phosphate dehydrogenase [NAD(+)], cytoplasmic (GPD1)
2. Stearoyl-CoA + Glycerol 3-phosphate => Coenzyme A + LPA(18:0/0:0); enzyme: Glycerol-3-phosphate acyltransferase 1, mitochondrial (GPAM)
3. Clupanodonoyl-CoA + LPA(18:0/0:0) => Coenzyme A + PA(18:0/22:5(7Z,10Z,13Z,16Z,19Z)); enzyme: 1-acyl-sn-glycerol-3-phosphate acyltransferase epsilon (AGPAT5)
4. PA(18:0/22:5(7Z,10Z,13Z,16Z,19Z)) + Cytidine triphosphate => CDP-DG(18:0/22:5(7Z,10Z,13Z,16Z,19Z)) + Pyrophosphate; enzyme: Phosphatidate cytidylyltransferase 2 (CDS2); EC 2.7.7.41
5. CDP-DG(18:0/22:5(7Z,10Z,13Z,16Z,19Z)) + Glycerol 3-phosphate => Cytidine monophosphate + PGP(18:0/22:5(7Z,10Z,13Z,16Z,19Z)); enzyme: CDP-diacylglycerol--glycerol-3-phosphate 3-phosphatidyltransferase, mitochondrial (PGS1); EC 2.7.8.5
6. Water + PGP(18:0/22:5(7Z,10Z,13Z,16Z,19Z)) => PG(18:0/22:5(7Z,10Z,13Z,16Z,19Z)) + Phosphate; enzyme: Phosphatidylglycerophosphatase and protein-tyrosine phosphatase 1 (PTPMT1)
7. CDP-DG(18:0/22:6(4Z,7Z,10Z,13Z,16Z,19Z)) + PG(18:0/22:5(7Z,10Z,13Z,16Z,19Z)) => Cytidine monophosphate + CL(18:0/22:5(7Z,10Z,13Z,16Z,19Z)/18:0/22:6(4Z,7Z,10Z,13Z,16Z,19Z)); enzyme: Cardiolipin synthase (CRLS1)

## Linked pathways
Glycolysis via Dihydroxyacetone phosphate

## References
PMID 16678169, PMID 21173190, PMID 22409430, PMID 18238778, PMID 16460752, PMID 24549054, PMID 7772607, PMID 14702039, PMID 17974005